One subsystem of miBC2022_Pumilibacter_muris_CLA_AA_M08-draft (thh32/MiMiC2), a genome-scale metabolic model of an organism or community that the file does not name: 25 reactions and 1 gene.

reaction | equation | compartment | EC | gene rule | PMID
2,5-dioxopentanoate:NADP+ 5-oxidoreductase | H2O + NADP + 2,5-Dioxopentanoate <-> 2 H+ + 2-Oxoglutarate + NADPH | cytosol | 1.2.1.3, 1.1.1.70 | NODE_4_length_220726_cov_371.739609_109329_111899 | -
Acetaldehyde:NAD+ oxidoreductase | H2O + NAD + Acetaldehyde -> 2 H+ + NADH + Acetate | cytosol | 1.2.1.3, 1.1.1.70 | NODE_4_length_220726_cov_371.739609_109329_111899 | -
3-aminopropanal:NAD+ oxidoreductase | 2 H+ + NADH + beta-Alanine <-> H2O + NAD + 3-Aminopropanal | cytosol | 1.2.1.3, 1.1.1.70 | NODE_4_length_220726_cov_371.739609_109329_111899 | -
D-Glyceraldehyde:NAD+ oxidoreductase | H2O + NAD + D-Glyceraldehyde -> 2 H+ + NADH + Glycerate | cytosol | 1.2.1.3, 1.1.1.70 | NODE_4_length_220726_cov_371.739609_109329_111899 | -
4-Aminobutyraldehyde:NAD+ oxidoreductase | H2O + NADP + 4-Aminobutanal -> 2 H+ + NADPH + GABA | cytosol | 1.2.1.3, 1.1.1.70 | NODE_4_length_220726_cov_371.739609_109329_111899 | -
4-aminobutanal:NAD+ 1-oxidoreductase | H2O + NAD + 4-Aminobutanal -> 2 H+ + NADH + GABA | cytosol | 1.2.1.3, 1.1.1.70 | NODE_4_length_220726_cov_371.739609_109329_111899 | -
Indole-3-acetaldehyde:NAD+ oxidoreductase | H2O + NAD + Indoleacetaldehyde <-> 2 H+ + NADH + Indoleacetate | cytosol | 1.2.1.3, 1.1.1.70 | NODE_4_length_220726_cov_371.739609_109329_111899 | -
2-Propyn-1-al:NAD+ oxidoreductase | H2O + NAD + 2-Propyn-1-al <-> 2 H+ + NADH + Propynoate | cytosol | 1.2.1.3, 1.1.1.70 | NODE_4_length_220726_cov_371.739609_109329_111899 | -
D-Glucuronolactone:NAD+ oxidoreductase | 2 H2O + NAD + Glucurone -> 3 H+ + NADH + D-Glucarate | cytosol | 1.2.1.3, 1.1.1.70 | NODE_4_length_220726_cov_371.739609_109329_111899 | -
4-Trimethylammoniobutanal:NAD+ 1-oxidoreductase | H2O + NAD + 4-Trimethylammoniobutanal <-> 2 H+ + NADH + gamma-butyrobetaine | cytosol | 1.2.1.3, 1.1.1.70 | NODE_4_length_220726_cov_371.739609_109329_111899 | -
3,4-Dihydroxyphenylacetaldehyde:NAD+ oxidoreductase | H2O + NAD + Protocatechuatealdehyde <-> 2 H+ + NADH + Homoprotocatechuate | cytosol | 1.2.1.3, 1.1.1.70 | NODE_4_length_220726_cov_371.739609_109329_111899 | -
(S)-Methylmalonate semialdehyde:NAD+ oxidoreductase | H2O + NAD + 3-Oxo-2-methylpropanoate <-> 2 H+ + NADH + Methylmalonate | cytosol | 1.2.1.3, 1.1.1.70 | NODE_4_length_220726_cov_371.739609_109329_111899 | -
Imidazole acetaldehyde:NAD+ oxidoreductase | H2O + NAD + Imidazole acetaldehyde <-> 2 H+ + NADH + 4-Imidazoleacetate | cytosol | 1.2.1.3, 1.1.1.70 | NODE_4_length_220726_cov_371.739609_109329_111899 | -
3alpha,7alpha-Dihydroxy-5beta-cholestan-26-al:NAD+ oxidoreductase | H2O + NAD + 3alpha,7alpha-Dihydroxy-5beta-cholestan-26-al <-> 2 H+ + NADH + 3alpha,7alpha-Dihydroxy-5beta-cholestanate | cytosol | 1.2.1.3, 1.1.1.70 | NODE_4_length_220726_cov_371.739609_109329_111899 | -
3,4-Dihydroxymandelaldehyde:NAD+ oxidoreductase | H2O + NAD + 3,4-Dihydroxymandelaldehyde <-> 2 H+ + NADH + Dihydroxymandelic acid | cytosol | 1.2.1.3, 1.1.1.70 | NODE_4_length_220726_cov_371.739609_109329_111899 | -
3-Methoxy-4-hydroxyphenylglycolaldehyde:NAD+ oxidoreductase | H2O + NAD + 3-Methoxy-4-hydroxyphenylglycolaldehyde <-> 2 H+ + NADH + Vanillylmandelic acid | cytosol | 1.2.1.3, 1.1.1.70 | NODE_4_length_220726_cov_371.739609_109329_111899 | -
5-Hydroxyindoleacetaldehyde:NAD+ oxidoreductase | H2O + NAD + 5-Hydroxyindoleacetaldehyde <-> 2 H+ + NADH + 5-Hydroxyindoleacetate | cytosol | 1.2.1.3, 1.1.1.70 | NODE_4_length_220726_cov_371.739609_109329_111899 | -
N4-Acetylaminobutanal:NAD+ oxidoreductase | H2O + NAD + N4-Acetylaminobutanal <-> 2 H+ + NADH + 4-Acetamidobutanoate | cytosol | 1.2.1.3, 1.1.1.70 | NODE_4_length_220726_cov_371.739609_109329_111899 | -
Chloroacetaldehyde:NAD+ oxidoreductase | H2O + NAD + 2-Chloroethanal <-> 2 H+ + NADH + Chloroacetic acid | cytosol | 1.2.1.3, 1.1.1.70 | NODE_4_length_220726_cov_371.739609_109329_111899 | -
Aldehyde:NAD+ oxidoreductase | H2O + NAD + Perillaldehyde <-> 2 H+ + NADH + Perillic acid | cytosol | 1.2.1.3, 1.1.1.70 | NODE_4_length_220726_cov_371.739609_109329_111899 | -
1-octanal dehydrogenase (NAD+) | H2O + NAD + octanal <-> 2 H+ + NADH + octanoate | cytosol | 1.2.1.3, 1.1.1.70 | NODE_4_length_220726_cov_371.739609_109329_111899 | -
fatty aldehyde dehydrogenase | H2O + NAD + 1-Octanal <-> 2 H+ + NADH + octanoate | cytosol | 1.2.1.3, 1.1.1.70 | NODE_4_length_220726_cov_371.739609_109329_111899 | -
aldehyde dehydrogenase, putative / antiquitin, putative | H2O + NADP + Acetaldehyde -> 2 H+ + NADPH + Acetate | cytosol | 1.2.1.3, 1.1.1.70 | NODE_4_length_220726_cov_371.739609_109329_111899 | -
3-Butyn-1-al:NAD+ oxidoreductase | H2O + NAD + 3-Butyn-1-al <-> 2 H+ + NADH + 3-Butynoate | cytosol | 1.2.1.3, 1.1.1.70 | NODE_4_length_220726_cov_371.739609_109329_111899 | -
ALDEHYDE DEHYDROGENASE | H2O + NAD + 2-Oxopropanal -> Pyruvate + 2 H+ + NADH | cytosol | 1.2.1.3, 1.1.1.70 | NODE_4_length_220726_cov_371.739609_109329_111899 | -

Subsystem: limonene degradation IV (anaerobic)